A KEGG organism pathway
Organism: Shewanella sp. WE21 (Prokaryotes > Bacteria > other Gammaproteobacteria > Shewanella)
Derived from the reference map by orthology, which does not show that the pathway is active here.

Reactions:
- 3-Hydroxy-L-kynurenine => 3-Hydroxyanthranilate. 3-Hydroxy-L-kynurenine + H2O <=> 3-Hydroxyanthranilate + L-Alanine (R02668, EC 3.7.1.3). Catalysed by kynureninase: CKQ84_09875.
- 3-Hydroxyanthranilate => Cinnavalininate. 2 3-Hydroxyanthranilate + 4 Oxygen <=> Cinnavalininate + 2 Superoxide + 2 Hydrogen peroxide + 2 H+ (R02670, EC 1.11.1.21, 1.11.1.6). Catalysed by catalase: CKQ84_02985, CKQ84_09560, CKQ84_23550; catalase-peroxidase: katG (CKQ84_03090).
- (Indol-3-yl)acetamide => Indole-3-acetate. (Indol-3-yl)acetamide + H2O <=> Indole-3-acetate + Ammonia (R03096, EC 3.5.1.4). Catalysed by amidase: CKQ84_14115.
- L-Formylkynurenine => Formylanthranilate. L-Formylkynurenine + H2O <=> Formylanthranilate + L-Alanine (R03936, EC 3.7.1.3). Catalysed by kynureninase: CKQ84_09875.
- L-Kynurenine => Anthranilate. L-Kynurenine + H2O <=> Anthranilate + L-Alanine (R00987, EC 3.7.1.3). Catalysed by kynureninase: CKQ84_09875.
- 2-Oxoadipate => Glutaryl-CoA. 2-Oxoadipate + CoA + NAD+ <=> Glutaryl-CoA + CO2 + NADH + H+ (R01933, EC 1.2.1.-). Catalysed by dihydrolipoyl dehydrogenase: lpdA (CKQ84_05350); 2-oxoglutarate dehydrogenase E2 component (dihydrolipoamide succinyltransferase): CKQ84_21425.
- Crotonoyl-CoA => (S)-3-Hydroxybutanoyl-CoA. (S)-3-Hydroxybutanoyl-CoA <=> Crotonoyl-CoA + H2O (R03026, EC 4.2.1.17). Catalysed by 3-hydroxyacyl-CoA dehydrogenase / enoyl-CoA hydratase / 3-hydroxybutyryl-CoA epimerase: fadJ (CKQ84_16500); 3-hydroxyacyl-CoA dehydrogenase / enoyl-CoA hydratase / 3-hydroxybutyryl-CoA epimerase / enoyl-CoA isomerase: fadB (CKQ84_07825).
- (S)-3-Hydroxybutanoyl-CoA => Acetoacetyl-CoA. (S)-3-Hydroxybutanoyl-CoA + NAD+ <=> Acetoacetyl-CoA + NADH + H+ (R01975, EC 1.1.1.35). Catalysed by 3-hydroxyacyl-CoA dehydrogenase / enoyl-CoA hydratase / 3-hydroxybutyryl-CoA epimerase: fadJ; 3-hydroxyacyl-CoA dehydrogenase / enoyl-CoA hydratase / 3-hydroxybutyryl-CoA epimerase / enoyl-CoA isomerase: fadB.
- Acetoacetyl-CoA => Acetyl-CoA. 2 Acetyl-CoA <=> CoA + Acetoacetyl-CoA (R00238, EC 2.3.1.9). Catalysed by acetyl-CoA C-acetyltransferase: CKQ84_00285.

This pathway is Tryptophan metabolism - Shewanella sp. WE21.
KEGG pathway shew00380
Class: Metabolism > Amino acid metabolism
